One subsystem of 15070 (SBRG/Pseudomonas_putida_GEMs), a genome-scale metabolic model of an organism or community that the file does not name: 16 reactions and 20 genes.
The model file names no subsystems; reactions are grouped by the subsystem or pathway that their identifiers have in BiGG, VMH, KEGG or MetaCyc, so a group may be only a fragment of its pathway.

1. aspartate kinase, EC 2.7.2.4
   L-Aspartate + ATP <=> 4-Phospho-L-aspartate + ADP  (cytosol)
   Genes: PP_4473

2. aspartate semialdehyde dehydrogenase, EC 1.2.1.11
   L-Aspartate 4-semialdehyde + NADP+ + Phosphate <=> 4-Phospho-L-aspartate + H+ + NADPH  (cytosol)
   Genes: PP_1989

3. L allo threonine dehydrogenase, EC 1.1.1.381
   L-Allo-threonine + NADP+ <=> L-2-Amino-3-oxobutanoate + H+ + NADPH  (cytosol)
   Genes: PP_4862

4. L 2 amino 3 oxobutanoate decarboxylation spontaneous, EC 1.1.1.381
   L-2-Amino-3-oxobutanoate + H+ => Aminoacetone + CO2  (cytosol)
   Genes: PP_s0001

5. aminopropanol dehydrogenase reversible, EC 1.1.1.75
   Aminoacetone + H+ + NADH <=> 1-Aminopropan-2-ol + NAD+  (cytosol)

6. homoserine dehydrogenase NADPH, EC 1.1.1.3
   L-Homoserine + NADP+ <=> L-Aspartate 4-semialdehyde + H+ + NADPH  (cytosol)
   Genes: PP_0664 or PP_1470

7. dihydrodipicolinate synthase, EC 4.2.1.52
   L-Aspartate 4-semialdehyde + Pyruvate => 2,3-Dihydrodipicolinate + 2 H2O + H+  (cytosol)
   Genes: PP_1237

8. dihydrodipicolinate reductase NADPH, EC 1.3.1.26
   2,3-Dihydrodipicolinate + H+ + NADPH => NADP+ + 2,3,4,5-Tetrahydrodipicolinate  (cytosol)
   Genes: PP_4725

9. tetrahydrodipicolinate succinylase, EC 2.3.1.117
   H2O + Succinyl-CoA + 2,3,4,5-Tetrahydrodipicolinate => CoA + N-Succinyl-2-L-amino-6-oxoheptanedioate  (cytosol)
   Genes: PP_1530

10. succinyldiaminopimelate transaminase, EC 2.6.1.17
   2-Oxoglutarate + N-Succinyl-LL-2,6-diaminoheptanedioate <=> L-Glutamate + N-Succinyl-2-L-amino-6-oxoheptanedioate  (cytosol)
   Genes: PP_1588 or PP_4481

11. homoserine kinase, EC 2.7.1.39
   ATP + L-Homoserine => ADP + H+ + O-Phospho-L-homoserine  (cytosol)
   Genes: PP_0121

12. threonine synthase, EC 4.2.3.1
   H2O + O-Phospho-L-homoserine => Phosphate + L-Threonine  (cytosol)
   Genes: PP_1471 or PP_0662

13. succinyl diaminopimelate desuccinylase, EC 3.5.1.18
   H2O + N-Succinyl-LL-2,6-diaminoheptanedioate => LL-2,6-Diaminoheptanedioate + Succinate  (cytosol)
   Genes: PP_1525

14. diaminopimelate epimerase, EC 5.1.1.7
   LL-2,6-Diaminoheptanedioate <=> Meso-2,6-Diaminoheptanedioate  (cytosol)
   Genes: PP_5228

15. diaminopimelate decarboxylase, EC 4.1.1.20
   Meso-2,6-Diaminoheptanedioate + H+ => CO2 + L-Lysine  (cytosol)
   Genes: PP_5227 or PP_2077 or 31800_01635

16. lysine decarboxylase, EC 4.1.1.18
   H+ + L-Lysine => 1,5-Diaminopentane + CO2  (cytosol)
   Genes: PP_4140

Subsystem: Threonine and Lysine Metabolism